One subsystem of lane122s000603_bin.1.o (franciscozorrilla/soil_auxo), a genome-scale metabolic model of an organism or community that the file does not name: 12 reactions and 10 genes.
The model file names no subsystems; reactions are grouped by the subsystem or pathway that their identifiers have in BiGG, VMH, KEGG or MetaCyc, so a group may be only a fragment of its pathway.

1. Aminobutyraldehyde dehydrogenase, EC 1.2.1.-, 1.2.1.19, 1.2.1.3
   4-Aminobutanal + H2O + Nicotinamide adenine dinucleotide → 4-Aminobutanoate + 2 H+ + Nicotinamide adenine dinucleotide - reduced  (cytosol)
   Genes: k141_46550_flag_1_multi_3_0000_len_9583_11
   Rhea 19105, 19106; KEGG R02549; MetaNetX MNXR95191

2. Aminopeptidase (pro-gly)
   H2O + L-Prolinylglycine → Glycine + L-Proline  (cytosol)
   Genes: k141_21610_flag_1_multi_3_0000_len_8673_5
   Rhea 28799, 28800; MetaNetX MNXR95829

3. Carbamoyl-phosphate synthase (glutamine-hydrolysing), EC 6.3.5.5
   2 ATP + L-Glutamine + H2O + Bicarbonate → 2 ADP + Carbamoyl phosphate + L-Glutamate + 2 H+ + Phosphate  (cytosol)
   Genes: k141_279731_flag_1_multi_3_0000_len_3885_2 or k141_279731_flag_1_multi_3_0000_len_3885_3 or k141_71319_flag_1_multi_3_0000_len_19052_1 or (k141_279731_flag_1_multi_3_0000_len_3885_2 and k141_71319_flag_1_multi_3_0000_len_19052_1)
   Rhea 18633, 18634; KEGG R00575; MetaNetX MNXR96485

4. Ornithine carbamoyltransferase, EC 2.1.3.3
   Carbamoyl phosphate + Ornithine ⇌ L-Citrulline + H+ + Phosphate  (cytosol)
   Genes: k141_322769_flag_1_multi_2_0000_len_8555_8
   Rhea 19513, 19514; KEGG R01398; MetaNetX MNXR102137

5. Glutamate 5-kinase, EC 2.7.2.11
   ATP + L-Glutamate → ADP + L-Glutamate 5-phosphate  (cytosol)
   Rhea 14877, 14878; KEGG R00239; MetaNetX MNXR100277

6. Glutamate-5-semialdehyde dehydrogenase, EC 1.2.1.41
   L-Glutamate 5-phosphate + H+ + Nicotinamide adenine dinucleotide phosphate - reduced → L-Glutamate 5-semialdehyde + Nicotinamide adenine dinucleotide phosphate + Phosphate  (cytosol)
   Genes: k141_156734_flag_1_multi_2_0000_len_9572_1
   Rhea 19541, 19542; KEGG R03313; MetaNetX MNXR99896

7. L-glutamate 5-semialdehyde dehydratase (spontaneous)
   L-Glutamate 5-semialdehyde → 1-Pyrroline-5-carboxylate + H2O + H+  (cytosol)
   Genes: none (spontaneous)
   Rhea 28234, 28235; KEGG R03314; MetaNetX MNXR99897

8. Pyrroline-5-carboxylate reductase, EC 1.5.1.2
   1-Pyrroline-5-carboxylate + 2 H+ + Nicotinamide adenine dinucleotide phosphate - reduced → Nicotinamide adenine dinucleotide phosphate + L-Proline  (cytosol)
   Genes: k141_39193_flag_1_multi_3_0000_len_6943_1
   Rhea 14109, 14110; KEGG R01251; MetaNetX MNXR102302

9. Pyrroline-5-carboxylate reductase(nadh), EC 1.5.1.2, 1.5.99.8
   1-Pyrroline-5-carboxylate + 2 H+ + Nicotinamide adenine dinucleotide - reduced → Nicotinamide adenine dinucleotide + L-Proline  (cytosol)
   Genes: k141_39193_flag_1_multi_3_0000_len_6943_1
   Rhea 14105, 14106; KEGG R01248; MetaNetX MNXR102303

10. Ornithine transaminase, EC 2.6.1.13
   2-Oxoglutarate + Ornithine ⇌ L-Glutamate 5-semialdehyde + L-Glutamate  (cytosol)
   Rhea 25160, 25161; KEGG R00667; MetaNetX MNXR102220

11. Succinate-semialdehyde dehydrogenase (NAD), EC 1.2.1.16, 1.2.1.24
   H2O + Nicotinamide adenine dinucleotide + Succinic semialdehyde → 2 H+ + Nicotinamide adenine dinucleotide - reduced + Succinate  (cytosol)
   Genes: k141_249755_flag_1_multi_3_0000_len_11150_12 or k141_68321_flag_1_multi_3_0000_len_8521_4
   Rhea 13217, 13218; KEGG R00713; MetaNetX MNXR104540

12. Succinate-semialdehyde dehydrogenase (NADP), EC 1.2.1.16, 1.2.1.79
   H2O + Nicotinamide adenine dinucleotide phosphate + Succinic semialdehyde → 2 H+ + Nicotinamide adenine dinucleotide phosphate - reduced + Succinate  (cytosol)
   Genes: k141_249755_flag_1_multi_3_0000_len_11150_12 or k141_68321_flag_1_multi_3_0000_len_8521_4
   Rhea 13213, 13214; KEGG R00714; MetaNetX MNXR104541

Subsystem: Arginine and proline metabolism